# Mismatch repair - Dehalococcoides mccartyi VS
KEGG pathway dev03430
Organism: Dehalococcoides mccartyi VS (Prokaryotes > Bacteria > Chloroflexota > Dehalococcoides)
Projected from a reference pathway through KEGG orthologs, so not all of it need apply to this organism.
Class: Genetic Information Processing > Replication and repair

DNA mismatch repair (MMR) is a highly conserved biological pathway that plays a key role in maintaining genomic stability. MMR corrects DNA mismatches generated during DNA replication, thereby preventing mutations from becoming permanent in dividing cells. MMR also suppresses homologous recombination and was recently shown to play a role in DNA damage signaling. Defects in MMR are associated with genome-wide instability, predisposition to certain types of cancer including HNPCC, resistance to certain chemotherapeutic agents, and abnormalities in meiosis and sterility in mammalian systems. The Escherichia coli MMR pathway has been extensively studied and is well characterized. In E. coli, the mismatch-activated MutS-MutL-ATP complex licenses MutH to incise the nearest unmethylated GATC sequence. UvrD and an exonuclease generate a gap. This gap is filled by pol III and DNA ligase. The GATC sites are then methylated by Dam. Several human MMR proteins have been identified based on their homology to E. coli MMR proteins. These include human homologs of MutS and MutL. Although E. coli MutS and MutL proteins are homodimers, human MutS and MutL homologs are heterodimers. The role of hemimethylated dGATC sites as a signal for strand discrimination is not conserved from E. coli to human. Human MMR is presumed to be nick-directed in vivo, and is thought to discriminate daughter and template strands using a strand-specific nick.

## Genes
  mutS (DhcVS_1002): DNA mismatch repair protein [K03555]
  mutL (DhcVS_978): DNA mismatch repair protein, MutL/HexB family [K03572]
  uvrD (DhcVS_256): UvrD/REP helicase [K03657; EC 5.6.2.4]
  uvrD (DhcVS_979): UvrD/REP helicase [K03657; EC 5.6.2.4]
  recJ (DhcVS_837): single-stranded-DNA-specific exonuclease [K07462; EC 3.1.-.-]
  ssb (DhcVS_916): single-stranded DNA-binding protein [K03111]
  dnaE (DhcVS_1242): DNA polymerase III, alpha subunit [K02337; EC 2.7.7.7]
  dnaN (DhcVS_1009): DNA polymerase III, beta subunit [K02338; EC 2.7.7.7]
  DhcVS_248: DNA polymerase III domain protein [K02338; EC 2.7.7.7]
  DhcVS_524: DNA polymerase III, gamma and tau subunits [K02343; EC 2.7.7.7]
  holA (DhcVS_47): DNA polymerase III, delta subunit [K02340; EC 2.7.7.7]
  dnaX (DhcVS_476): DNA-directed DNA polymerase, delta prime subunit [K02341; EC 2.7.7.7]
  dnlJ (DhcVS_536): DNA ligase, NAD-dependent [K01972; EC 6.5.1.2]
